Reactions with no subsystem in Yarrowia lipolytica CLIB122 (part 3 of 3)
Subsystem of blankName (JBiaggi/GECKO), a genome-scale metabolic model of Yarrowia lipolytica CLIB122. It holds 1003 reactions and 893 genes.

684. usage_prot_Q6CBM5
   prot_pool -> prot_Q6CBM5  (cytoplasm)
   Genes: YALI0C17281g

685. usage_prot_Q6CBM6
   prot_pool -> prot_Q6CBM6  (cytoplasm)
   Genes: YALI0C17237g

686. usage_prot_Q6CBM9
   prot_pool -> prot_Q6CBM9  (cytoplasm)
   Genes: YALI0C17105g

687. usage_prot_Q6CBN4
   prot_pool -> prot_Q6CBN4  (cytoplasm)
   Genes: YALI0C16995g

688. usage_prot_Q6CBN8
   prot_pool -> prot_Q6CBN8  (cytoplasm)
   Genes: YALI0C16907g

689. usage_prot_Q6CBP5
   prot_pool -> prot_Q6CBP5  (cytoplasm)
   Genes: YALI0C16753g

690. usage_prot_Q6CBQ5
   prot_pool -> prot_Q6CBQ5  (cytoplasm)
   Genes: YALI0C16522g

691. usage_prot_Q6CBQ9
   prot_pool -> prot_Q6CBQ9  (cytoplasm)
   Genes: YALI0C16434g

692. usage_prot_Q6CBT1
   prot_pool -> prot_Q6CBT1  (cytoplasm)
   Genes: YALI0C15807g

693. usage_prot_Q6CBT9
   prot_pool -> prot_Q6CBT9  (cytoplasm)
   Genes: YALI0C15554g

694. usage_prot_Q6CBU1
   prot_pool -> prot_Q6CBU1  (cytoplasm)
   Genes: YALI0C15488g

695. usage_prot_Q6CBV3
   prot_pool -> prot_Q6CBV3  (cytoplasm)
   Genes: YALI0C15224g

696. usage_prot_Q6CBY1
   prot_pool -> prot_Q6CBY1  (cytoplasm)
   Genes: YALI0C14520g

697. usage_prot_Q6CBY2
   prot_pool -> prot_Q6CBY2  (cytoplasm)
   Genes: YALI0C14498g

698. usage_prot_Q6CBY8
   prot_pool -> prot_Q6CBY8  (cytoplasm)
   Genes: YALI0C14344g

699. usage_prot_Q6CBZ2
   prot_pool -> prot_Q6CBZ2  (cytoplasm)
   Genes: YALI0C14190g

700. usage_prot_Q6CBZ7
   prot_pool -> prot_Q6CBZ7  (cytoplasm)
   Genes: YALI0C14036g

701. usage_prot_Q6CC13
   prot_pool -> prot_Q6CC13  (cytoplasm)
   Genes: YALI0C13574g

702. usage_prot_Q6CC16
   prot_pool -> prot_Q6CC16  (cytoplasm)
   Genes: YALI0C13508g

703. usage_prot_Q6CC22
   prot_pool -> prot_Q6CC22  (cytoplasm)
   Genes: YALI0C13354g

704. usage_prot_Q6CC28
   prot_pool -> prot_Q6CC28  (cytoplasm)
   Genes: YALI0C13090g

705. usage_prot_Q6CC38
   prot_pool -> prot_Q6CC38  (cytoplasm)
   Genes: YALI0C12771g

706. usage_prot_Q6CC39
   prot_pool -> prot_Q6CC39  (cytoplasm)
   Genes: YALI0C12749g

707. usage_prot_Q6CC60
   prot_pool -> prot_Q6CC60  (cytoplasm)
   Genes: YALI0C12210g

708. usage_prot_Q6CC66
   prot_pool -> prot_Q6CC66  (cytoplasm)
   Genes: YALI0C12056g

709. usage_prot_Q6CC71
   prot_pool -> prot_Q6CC71  (cytoplasm)
   Genes: YALI0C11880g

710. usage_prot_Q6CC75
   prot_pool -> prot_Q6CC75  (cytoplasm)
   Genes: YALI0C11803g

711. usage_prot_Q6CC91
   prot_pool -> prot_Q6CC91  (cytoplasm)
   Genes: YALI0C11407g

712. usage_prot_Q6CC93
   prot_pool -> prot_Q6CC93  (cytoplasm)
   Genes: YALI0C11363g

713. usage_prot_Q6CCA9
   prot_pool -> prot_Q6CCA9  (cytoplasm)
   Genes: YALI0C10989g

714. usage_prot_Q6CCB3
   prot_pool -> prot_Q6CCB3  (cytoplasm)
   Genes: YALI0C10901g

715. usage_prot_Q6CCB9
   prot_pool -> prot_Q6CCB9  (cytoplasm)
   Genes: YALI0C10780g

716. usage_prot_Q6CCC4
   prot_pool -> prot_Q6CCC4  (cytoplasm)
   Genes: YALI0C10670g

717. usage_prot_Q6CCF3
   prot_pool -> prot_Q6CCF3  (cytoplasm)
   Genes: YALI0C09889g

718. usage_prot_Q6CCG2
   prot_pool -> prot_Q6CCG2  (cytoplasm)
   Genes: YALI0C09636g

719. usage_prot_Q6CCI5
   prot_pool -> prot_Q6CCI5  (cytoplasm)
   Genes: YALI0C09119g

720. usage_prot_Q6CCJ1
   prot_pool -> prot_Q6CCJ1  (cytoplasm)
   Genes: YALI0C08943g

721. usage_prot_Q6CCJ7
   prot_pool -> prot_Q6CCJ7  (cytoplasm)
   Genes: YALI0C08811g

722. usage_prot_Q6CCK8
   prot_pool -> prot_Q6CCK8  (cytoplasm)
   Genes: YALI0C08569g

723. usage_prot_Q6CCN0
   prot_pool -> prot_Q6CCN0  (cytoplasm)
   Genes: YALI0C08074g

724. usage_prot_Q6CCP4
   prot_pool -> prot_Q6CCP4  (cytoplasm)
   Genes: YALI0C07722g

725. usage_prot_Q6CCP6
   prot_pool -> prot_Q6CCP6  (cytoplasm)
   Genes: YALI0C07678g

726. usage_prot_Q6CCQ8
   prot_pool -> prot_Q6CCQ8  (cytoplasm)
   Genes: YALI0C07414g

727. usage_prot_Q6CCR8
   prot_pool -> prot_Q6CCR8  (cytoplasm)
   Genes: YALI0C07128g

728. usage_prot_Q6CCS2
   prot_pool -> prot_Q6CCS2  (cytoplasm)
   Genes: YALI0C06996g

729. usage_prot_Q6CCS4
   prot_pool -> prot_Q6CCS4  (cytoplasm)
   Genes: YALI0C06952g

730. usage_prot_Q6CCS5
   prot_pool -> prot_Q6CCS5  (cytoplasm)
   Genes: YALI0C06930g

731. thiamin diphosphatase (1032)
   2 H2O [extracellular] + TDP [extracellular] + 1.30652 prot_Q6CCS5 [cytoplasm] -> 2 phosphate [extracellular] + H+_p+1 [extracellular] + thiamine [extracellular]
   Genes: YALI0C06930g

732. usage_prot_Q6CCT2
   prot_pool -> prot_Q6CCT2  (cytoplasm)
   Genes: YALI0C06776g

733. usage_prot_Q6CCU3
   prot_pool -> prot_Q6CCU3  (cytoplasm)
   Genes: YALI0C06490g

734. usage_prot_Q6CCU5
   prot_pool -> prot_Q6CCU5  (cytoplasm)
   Genes: YALI0C06446g

735. usage_prot_Q6CCU6
   prot_pool -> prot_Q6CCU6  (cytoplasm)
   Genes: YALI0C06424g

736. usage_prot_Q6CCU7
   prot_pool -> prot_Q6CCU7  (cytoplasm)
   Genes: YALI0C06369g

737. usage_prot_Q6CCV0
   prot_pool -> prot_Q6CCV0  (cytoplasm)
   Genes: YALI0C06303g

738. usage_prot_Q6CCV1
   prot_pool -> prot_Q6CCV1  (cytoplasm)
   Genes: YALI0C06281g

739. usage_prot_Q6CCV6
   prot_pool -> prot_Q6CCV6  (cytoplasm)
   Genes: YALI0C06171g

740. usage_prot_Q6CCW0
   prot_pool -> prot_Q6CCW0  (cytoplasm)
   Genes: YALI0C06083g

741. usage_prot_Q6CCW6
   prot_pool -> prot_Q6CCW6  (cytoplasm)
   Genes: YALI0C05951g

742. fatty-acid--CoA ligase (octadecadienoate), ER membrane (yli0010)
   ATP [endoplasmic reticulum membrane] + linoleate [endoplasmic reticulum membrane] + coenzyme A [endoplasmic reticulum membrane] + 6.13883 prot_Q6CCW6 [cytoplasm] -> AMP [endoplasmic reticulum membrane] + linoleoyl-CoA [endoplasmic reticulum membrane] + diphosphate [endoplasmic reticulum membrane]
   Genes: YALI0C05951g

743. usage_prot_Q6CCX5
   prot_pool -> prot_Q6CCX5  (cytoplasm)
   Genes: YALI0C05753g

744. usage_prot_Q6CCX7
   prot_pool -> prot_Q6CCX7  (cytoplasm)
   Genes: YALI0C05709g

745. usage_prot_Q6CCY8
   prot_pool -> prot_Q6CCY8  (cytoplasm)
   Genes: YALI0C05467g

746. usage_prot_Q6CCZ6
   prot_pool -> prot_Q6CCZ6  (cytoplasm)
   Genes: YALI0C05258g

747. usage_prot_Q6CD11
   prot_pool -> prot_Q6CD11  (cytoplasm)
   Genes: YALI0C04730g

748. usage_prot_Q6CD18
   prot_pool -> prot_Q6CD18  (cytoplasm)
   Genes: YALI0C04499g

749. usage_prot_Q6CD19
   prot_pool -> prot_Q6CD19  (cytoplasm)
   Genes: YALI0C04477g

750. usage_prot_Q6CD21
   prot_pool -> prot_Q6CD21  (cytoplasm)
   Genes: YALI0C04433g

751. usage_prot_Q6CD33
   prot_pool -> prot_Q6CD33  (cytoplasm)
   Genes: YALI0C04180g

752. usage_prot_Q6CD37
   prot_pool -> prot_Q6CD37  (cytoplasm)
   Genes: YALI0C04092g

753. usage_prot_Q6CD53
   prot_pool -> prot_Q6CD53  (cytoplasm)
   Genes: YALI0C03674g

754. usage_prot_Q6CD74
   prot_pool -> prot_Q6CD74  (cytoplasm)
   Genes: YALI0C03179g

755. usage_prot_Q6CD79
   prot_pool -> prot_Q6CD79  (cytoplasm)
   Genes: YALI0C03025g

756. usage_prot_Q6CD80
   prot_pool -> prot_Q6CD80  (cytoplasm)
   Genes: YALI0C03003g

757. usage_prot_Q6CD90
   prot_pool -> prot_Q6CD90  (cytoplasm)
   Genes: YALI0C02783g

758. usage_prot_Q6CDA3
   prot_pool -> prot_Q6CDA3  (cytoplasm)
   Genes: YALI0C02431g

759. usage_prot_Q6CDC5
   prot_pool -> prot_Q6CDC5  (cytoplasm)
   Genes: YALI0C01716g

760. usage_prot_Q6CDD3
   prot_pool -> prot_Q6CDD3  (cytoplasm)
   Genes: YALI0C01411g

761. usage_prot_Q6CDE7
   prot_pool -> prot_Q6CDE7  (cytoplasm)
   Genes: YALI0C01111g

762. usage_prot_Q6CDF9
   prot_pool -> prot_Q6CDF9  (cytoplasm)
   Genes: YALI0C00847g

763. usage_prot_Q6CDG3
   prot_pool -> prot_Q6CDG3  (cytoplasm)
   Genes: YALI0C00759g

764. usage_prot_Q6CDG9
   prot_pool -> prot_Q6CDG9  (cytoplasm)
   Genes: YALI0C00627g

765. usage_prot_Q6CDH6
   prot_pool -> prot_Q6CDH6  (cytoplasm)
   Genes: YALI0C00451g

766. usage_prot_Q6CDI5
   prot_pool -> prot_Q6CDI5  (cytoplasm)
   Genes: YALI0C00253g

767. usage_prot_Q6CDI7
   prot_pool -> prot_Q6CDI7  (cytoplasm)
   Genes: YALI0C00209g

768. usage_prot_Q6CDJ6
   prot_pool -> prot_Q6CDJ6  (cytoplasm)
   Genes: YALI0B23430g

769. polyamine oxidase (929)
   oxygen + H2O + N(1)-acetylspermidine + 0.659279 prot_Q6CDJ6 -> 3-aminopropanal + hydrogen peroxide + N-acetylputrescine  (cytoplasm)
   Genes: YALI0B23430g

770. poylamine oxidase (936)
   oxygen + H2O + N(1)-acetylspermine + 0.592595 prot_Q6CDJ6 -> 3-aminopropanal + hydrogen peroxide + N(1)-acetylspermidine  (cytoplasm)
   Genes: YALI0B23430g

771. poylamine oxidase (937)
   oxygen + H2O + spermine + 0.337806 prot_Q6CDJ6 -> 3-aminopropanal + hydrogen peroxide + spermidine  (cytoplasm)
   Genes: YALI0B23430g

772. spermidine acetyltransferase (2050)
   spermidine + acetyl-CoA + 0.844042 prot_standard -> H+_p+1 + coenzyme A + N(1)-acetylspermidine  (cytoplasm)

773. usage_prot_Q6CDK2
   prot_pool -> prot_Q6CDK2  (cytoplasm)
   Genes: YALI0B23298g

774. usage_prot_Q6CDK7
   prot_pool -> prot_Q6CDK7  (cytoplasm)
   Genes: YALI0B23188g

775. usage_prot_Q6CDL9
   prot_pool -> prot_Q6CDL9  (cytoplasm)
   Genes: YALI0B22924g

776. usage_prot_Q6CDM0
   prot_pool -> prot_Q6CDM0  (cytoplasm)
   Genes: YALI0B22902g

777. usage_prot_Q6CDN0
   prot_pool -> prot_Q6CDN0  (cytoplasm)
   Genes: YALI0B22682g

778. usage_prot_Q6CDN6
   prot_pool -> prot_Q6CDN6  (cytoplasm)
   Genes: YALI0B22550g

779. usage_prot_Q6CDN8
   prot_pool -> prot_Q6CDN8  (cytoplasm)
   Genes: YALI0B22506g

780. usage_prot_Q6CDQ7
   prot_pool -> prot_Q6CDQ7  (cytoplasm)
   Genes: YALI0B22066g

781. usage_prot_Q6CDR5
   prot_pool -> prot_Q6CDR5  (cytoplasm)
   Genes: YALI0B21846g

782. usage_prot_Q6CDR7
   prot_pool -> prot_Q6CDR7  (cytoplasm)
   Genes: YALI0B21780g

783. usage_prot_Q6CDT1
   prot_pool -> prot_Q6CDT1  (cytoplasm)
   Genes: YALI0B21428g

784. usage_prot_Q6CDU0
   prot_pool -> prot_Q6CDU0  (cytoplasm)
   Genes: YALI0B21230g

785. usage_prot_Q6CDU4
   prot_pool -> prot_Q6CDU4  (cytoplasm)
   Genes: YALI0B21142g

786. usage_prot_Q6CDX6
   prot_pool -> prot_Q6CDX6  (cytoplasm)
   Genes: YALI0B20438g

787. usage_prot_Q6CDY7
   prot_pool -> prot_Q6CDY7  (cytoplasm)
   Genes: YALI0B20196g

788. usage_prot_Q6CDZ1
   prot_pool -> prot_Q6CDZ1  (cytoplasm)
   Genes: YALI0B20064g

789. usage_prot_Q6CDZ3
   prot_pool -> prot_Q6CDZ3  (cytoplasm)
   Genes: YALI0B20020g

790. usage_prot_Q6CDZ4
   prot_pool -> prot_Q6CDZ4  (cytoplasm)
   Genes: YALI0B19998g

791. usage_prot_Q6CDZ5
   prot_pool -> prot_Q6CDZ5  (cytoplasm)
   Genes: YALI0B19976g

792. usage_prot_Q6CE01
   prot_pool -> prot_Q6CE01  (cytoplasm)
   Genes: YALI0B19800g

793. usage_prot_Q6CE13
   prot_pool -> prot_Q6CE13  (cytoplasm)
   Genes: YALI0B19492g

794. usage_prot_Q6CE16
   prot_pool -> prot_Q6CE16  (cytoplasm)
   Genes: YALI0B19382g

795. usage_prot_Q6CE17
   prot_pool -> prot_Q6CE17  (cytoplasm)
   Genes: YALI0B19360g

796. usage_prot_Q6CE18
   prot_pool -> prot_Q6CE18  (cytoplasm)
   Genes: YALI0B19338g

797. usage_prot_Q6CE35
   prot_pool -> prot_Q6CE35  (cytoplasm)
   Genes: YALI0B18898g

798. usage_prot_Q6CE40
   prot_pool -> prot_Q6CE40  (cytoplasm)
   Genes: YALI0B18759g

799. usage_prot_Q6CE59
   prot_pool -> prot_Q6CE59  (cytoplasm)
   Genes: YALI0B18348g

800. usage_prot_Q6CE74
   prot_pool -> prot_Q6CE74  (cytoplasm)
   Genes: YALI0B17996g

801. usage_prot_Q6CE75
   prot_pool -> prot_Q6CE75  (cytoplasm)
   Genes: YALI0B17930g

802. usage_prot_Q6CE78
   prot_pool -> prot_Q6CE78  (cytoplasm)
   Genes: YALI0B17864g

803. usage_prot_Q6CE82
   prot_pool -> prot_Q6CE82  (cytoplasm)
   Genes: YALI0B17776g

804. usage_prot_Q6CE86
   prot_pool -> prot_Q6CE86  (cytoplasm)
   Genes: YALI0B17688g

805. usage_prot_Q6CE87
   prot_pool -> prot_Q6CE87  (cytoplasm)
   Genes: YALI0B17666g

806. usage_prot_Q6CE88
   prot_pool -> prot_Q6CE88  (cytoplasm)
   Genes: YALI0B17644g

807. usage_prot_Q6CE97
   prot_pool -> prot_Q6CE97  (cytoplasm)
   Genes: YALI0B17402g

808. usage_prot_Q6CEA0
   prot_pool -> prot_Q6CEA0  (cytoplasm)
   Genes: YALI0B17336g

809. usage_prot_Q6CEA6
   prot_pool -> prot_Q6CEA6  (cytoplasm)
   Genes: YALI0B17204g

810. usage_prot_Q6CEA9
   prot_pool -> prot_Q6CEA9  (cytoplasm)
   Genes: YALI0B17138g

811. usage_prot_Q6CED5
   prot_pool -> prot_Q6CED5  (cytoplasm)
   Genes: YALI0B16522g

812. usage_prot_Q6CEE1
   prot_pool -> prot_Q6CEE1  (cytoplasm)
   Genes: YALI0B16390g

813. usage_prot_Q6CEE3
   prot_pool -> prot_Q6CEE3  (cytoplasm)
   Genes: YALI0B16324g

814. usage_prot_Q6CEE8
   prot_pool -> prot_Q6CEE8  (cytoplasm)
   Genes: YALI0B16214g

815. usage_prot_Q6CEE9
   prot_pool -> prot_Q6CEE9  (cytoplasm)
   Genes: YALI0B16192g

816. usage_prot_Q6CEF2
   prot_pool -> prot_Q6CEF2  (cytoplasm)
   Genes: YALI0B16126g

817. usage_prot_Q6CEF3
   prot_pool -> prot_Q6CEF3  (cytoplasm)
   Genes: YALI0B16104g

818. usage_prot_Q6CEF6
   prot_pool -> prot_Q6CEF6  (cytoplasm)
   Genes: YALI0B16038g

819. usage_prot_Q6CEG2
   prot_pool -> prot_Q6CEG2  (cytoplasm)
   Genes: YALI0B15884g

820. usage_prot_Q6CEH1
   prot_pool -> prot_Q6CEH1  (cytoplasm)
   Genes: YALI0B15664g

821. usage_prot_Q6CEH4
   prot_pool -> prot_Q6CEH4  (cytoplasm)
   Genes: YALI0B15598g

822. usage_prot_Q6CEI8
   prot_pool -> prot_Q6CEI8  (cytoplasm)
   Genes: YALI0B15304g

823. usage_prot_Q6CEJ7
   prot_pool -> prot_Q6CEJ7  (cytoplasm)
   Genes: YALI0B15125g

824. usage_prot_Q6CEK6
   prot_pool -> prot_Q6CEK6  (cytoplasm)
   Genes: YALI0B14927g

825. usage_prot_Q6CEL0
   prot_pool -> prot_Q6CEL0  (cytoplasm)
   Genes: YALI0B14839g

826. usage_prot_Q6CEL5
   prot_pool -> prot_Q6CEL5  (cytoplasm)
   Genes: YALI0B14729g

827. usage_prot_Q6CEM0
   prot_pool -> prot_Q6CEM0  (cytoplasm)
   Genes: YALI0B14619g

828. usage_prot_Q6CEM4
   prot_pool -> prot_Q6CEM4  (cytoplasm)
   Genes: YALI0B14531g

829. DGPP phosphatase (3232g)
   H2O [Golgi membrane] + 1,2-diacylglycerol 3-diphosphate [Golgi membrane] + 0.00230084 prot_Q6CEM4 [cytoplasm] -> phosphate [Golgi membrane] + phosphatidate [Golgi membrane] + H+_p+1 [Golgi membrane]
   Genes: YALI0B14531g

830. PA kinase, Golgi membrane (3332g)
   ATP [Golgi membrane] + phosphatidate [Golgi membrane] + 0.844042 prot_standard [cytoplasm] -> ADP [Golgi membrane] + 1,2-diacylglycerol 3-diphosphate [Golgi membrane]

831. PA kinase, Golgi membrane (reversible) (3332g_REV)
   ADP [Golgi membrane] + 1,2-diacylglycerol 3-diphosphate [Golgi membrane] + 0.844042 prot_standard [cytoplasm] -> ATP [Golgi membrane] + phosphatidate [Golgi membrane]

832. lysoPA phosphatase, vacuolar membrane (3244g)
   H2O [vacuolar membrane] + 1-acyl-sn-glycerol 3-phosphate [vacuolar membrane] + 0.00230084 prot_Q6CEM4 [cytoplasm] -> phosphate [vacuolar membrane] + 1-monoglyceride [vacuolar membrane]
   Genes: YALI0B14531g

833. lysoPA phosphatase, Golgi membrane (3248g)
   H2O [Golgi membrane] + 1-acyl-sn-glycerol 3-phosphate [Golgi membrane] + 0.00230084 prot_Q6CEM4 [cytoplasm] -> phosphate [Golgi membrane] + 1-monoglyceride [Golgi membrane]
   Genes: YALI0B14531g

834. usage_prot_Q6CEM5
   prot_pool -> prot_Q6CEM5  (cytoplasm)
   Genes: YALI0B14509g

835. usage_prot_Q6CEM7
   prot_pool -> prot_Q6CEM7  (cytoplasm)
   Genes: YALI0B14465g

836. usage_prot_Q6CEN0
   prot_pool -> prot_Q6CEN0  (cytoplasm)
   Genes: YALI0B14399g

837. usage_prot_Q6CEN5
   prot_pool -> prot_Q6CEN5  (cytoplasm)
   Genes: YALI0B14289g

838. usage_prot_Q6CEP8
   prot_pool -> prot_Q6CEP8  (cytoplasm)
   Genes: YALI0B14014g

839. usage_prot_Q6CEQ0
   prot_pool -> prot_Q6CEQ0  (cytoplasm)
   Genes: YALI0B13970g

840. usage_prot_Q6CEQ8
   prot_pool -> prot_Q6CEQ8  (cytoplasm)
   Genes: YALI0B13794g

841. usage_prot_Q6CES1
   prot_pool -> prot_Q6CES1  (cytoplasm)
   Genes: YALI0B13464g

842. usage_prot_Q6CES3
   prot_pool -> prot_Q6CES3  (cytoplasm)
   Genes: YALI0B13420g

843. usage_prot_Q6CES4
   prot_pool -> prot_Q6CES4  (cytoplasm)
   Genes: YALI0B13398g

844. usage_prot_Q6CET9
   prot_pool -> prot_Q6CET9  (cytoplasm)
   Genes: YALI0B12980g

845. usage_prot_Q6CEX7
   prot_pool -> prot_Q6CEX7  (cytoplasm)
   Genes: YALI0B12078g

846. usage_prot_Q6CF09
   prot_pool -> prot_Q6CF09  (cytoplasm)
   Genes: YALI0B11286g

847. usage_prot_Q6CF18
   prot_pool -> prot_Q6CF18  (cytoplasm)
   Genes: YALI0B11044g

848. usage_prot_Q6CF30
   prot_pool -> prot_Q6CF30  (cytoplasm)
   Genes: YALI0B10736g

849. usage_prot_Q6CF43
   prot_pool -> prot_Q6CF43  (cytoplasm)
   Genes: YALI0B10406g

850. usage_prot_Q6CF46
   prot_pool -> prot_Q6CF46  (cytoplasm)
   Genes: YALI0B10340g

851. usage_prot_Q6CF67
   prot_pool -> prot_Q6CF67  (cytoplasm)
   Genes: YALI0B09845g

852. usage_prot_Q6CF74
   prot_pool -> prot_Q6CF74  (cytoplasm)
   Genes: YALI0B09647g

853. usage_prot_Q6CF75
   prot_pool -> prot_Q6CF75  (cytoplasm)
   Genes: YALI0B09625g

854. usage_prot_Q6CF79
   prot_pool -> prot_Q6CF79  (cytoplasm)
   Genes: YALI0B09537g

855. usage_prot_Q6CF99
   prot_pool -> prot_Q6CF99  (cytoplasm)
   Genes: YALI0B08965g

856. usage_prot_Q6CFA0
   prot_pool -> prot_Q6CFA0  (cytoplasm)
   Genes: YALI0B08943g

857. usage_prot_Q6CFB6
   prot_pool -> prot_Q6CFB6  (cytoplasm)
   Genes: YALI0B08536g

858. usage_prot_Q6CFC0
   prot_pool -> prot_Q6CFC0  (cytoplasm)
   Genes: YALI0B08448g

859. usage_prot_Q6CFC2
   prot_pool -> prot_Q6CFC2  (cytoplasm)
   Genes: YALI0B08404g

860. usage_prot_Q6CFD2
   prot_pool -> prot_Q6CFD2  (cytoplasm)
   Genes: YALI0B08184g

861. usage_prot_Q6CFD3
   prot_pool -> prot_Q6CFD3  (cytoplasm)
   Genes: YALI0B08140g

862. usage_prot_Q6CFF6
   prot_pool -> prot_Q6CFF6  (cytoplasm)
   Genes: YALI0B07447g

863. usage_prot_Q6CFG7
   prot_pool -> prot_Q6CFG7  (cytoplasm)
   Genes: YALI0B07117g

864. usage_prot_Q6CFH4
   prot_pool -> prot_Q6CFH4  (cytoplasm)
   Genes: YALI0B06941g

865. usage_prot_Q6CFH9
   prot_pool -> prot_Q6CFH9  (cytoplasm)
   Genes: YALI0B06831g

866. usage_prot_Q6CFJ6
   prot_pool -> prot_Q6CFJ6  (cytoplasm)
   Genes: YALI0B06391g

867. usage_prot_Q6CFK9
   prot_pool -> prot_Q6CFK9  (cytoplasm)
   Genes: YALI0B06006g

868. usage_prot_Q6CFL2
   prot_pool -> prot_Q6CFL2  (cytoplasm)
   Genes: YALI0B05918g

869. usage_prot_Q6CFN6
   prot_pool -> prot_Q6CFN6  (cytoplasm)
   Genes: YALI0B05368g

870. usage_prot_Q6CFP4
   prot_pool -> prot_Q6CFP4  (cytoplasm)
   Genes: YALI0B05126g

871. usage_prot_Q6CFS3
   prot_pool -> prot_Q6CFS3  (cytoplasm)
   Genes: YALI0B04312g

872. usage_prot_Q6CFS8
   prot_pool -> prot_Q6CFS8  (cytoplasm)
   Genes: YALI0B04202g

873. usage_prot_Q6CFS9
   prot_pool -> prot_Q6CFS9  (cytoplasm)
   Genes: YALI0B04180g

874. usage_prot_Q6CFT7
   prot_pool -> prot_Q6CFT7  (cytoplasm)
   Genes: YALI0B03982g

875. usage_prot_Q6CFU6
   prot_pool -> prot_Q6CFU6  (cytoplasm)
   Genes: YALI0B03630g

876. ribonucleotide reductase (975_EXP_3)
   ADP [nucleus] + TRX1 [nucleus] + 3.03266 prot_Q6CFU6 [cytoplasm] -> H2O [nucleus] + dADP [nucleus] + TRX1-disulphide [nucleus]
   Genes: YALI0B03630g

877. ribonucleotide reductase (977_EXP_3)
   TRX1 [nucleus] + CDP [nucleus] + 0.994078 prot_Q6CFU6 [cytoplasm] -> H2O [nucleus] + TRX1-disulphide [nucleus] + dCDP [nucleus]
   Genes: YALI0B03630g

878. ribonucleotide reductase (979_EXP_3)
   TRX1 [nucleus] + GDP [nucleus] + 25.922 prot_Q6CFU6 [cytoplasm] -> H2O [nucleus] + TRX1-disulphide [nucleus] + dGDP [nucleus]
   Genes: YALI0B03630g

879. usage_prot_Q6CFU7
   prot_pool -> prot_Q6CFU7  (cytoplasm)
   Genes: YALI0B03564g

880. usage_prot_Q6CFV5
   prot_pool -> prot_Q6CFV5  (cytoplasm)
   Genes: YALI0B03344g

881. usage_prot_Q6CFX1
   prot_pool -> prot_Q6CFX1  (cytoplasm)
   Genes: YALI0B02852g

882. usage_prot_Q6CFX7
   prot_pool -> prot_Q6CFX7  (cytoplasm)
   Genes: YALI0B02728g

883. usage_prot_Q6CFY4
   prot_pool -> prot_Q6CFY4  (cytoplasm)
   Genes: YALI0B02544g

884. usage_prot_Q6CFY9
   prot_pool -> prot_Q6CFY9  (cytoplasm)
   Genes: YALI0B02376g

885. usage_prot_Q6CFZ5
   prot_pool -> prot_Q6CFZ5  (cytoplasm)
   Genes: YALI0B02222g

886. usage_prot_Q6CFZ7
   prot_pool -> prot_Q6CFZ7  (cytoplasm)
   Genes: YALI0B02178g

887. usage_prot_Q6CG11
   prot_pool -> prot_Q6CG11  (cytoplasm)
   Genes: YALI0B01826g

888. usage_prot_Q6CG17
   prot_pool -> prot_Q6CG17  (cytoplasm)
   Genes: YALI0B01672g

889. usage_prot_Q6CG23
   prot_pool -> prot_Q6CG23  (cytoplasm)
   Genes: YALI0B01540g

890. usage_prot_Q6CG29
   prot_pool -> prot_Q6CG29  (cytoplasm)
   Genes: YALI0B01364g

891. usage_prot_Q6CG30
   prot_pool -> prot_Q6CG30  (cytoplasm)
   Genes: YALI0B01342g

892. usage_prot_Q6CG51
   prot_pool -> prot_Q6CG51  (cytoplasm)
   Genes: YALI0B00836g

893. usage_prot_Q6CG56
   prot_pool -> prot_Q6CG56  (cytoplasm)
   Genes: YALI0B00726g

894. usage_prot_Q6CG57
   prot_pool -> prot_Q6CG57  (cytoplasm)
   Genes: YALI0B00704g

895. usage_prot_Q6CG63
   prot_pool -> prot_Q6CG63  (cytoplasm)
   Genes: YALI0B00572g

896. usage_prot_Q6CG69
   prot_pool -> prot_Q6CG69  (cytoplasm)
   Genes: YALI0B00396g

897. usage_prot_Q6CG74
   prot_pool -> prot_Q6CG74  (cytoplasm)
   Genes: YALI0B00220g

898. usage_prot_Q6CG81
   prot_pool -> prot_Q6CG81  (cytoplasm)
   Genes: YALI0A21417g

899. usage_prot_Q6CG86
   prot_pool -> prot_Q6CG86  (cytoplasm)
   Genes: YALI0A21307g

900. usage_prot_Q6CG88
   prot_pool -> prot_Q6CG88  (cytoplasm)
   Genes: YALI0A21263g

901. usage_prot_Q6CG92
   prot_pool -> prot_Q6CG92  (cytoplasm)
   Genes: YALI0A21153g

902. usage_prot_Q6CGA3
   prot_pool -> prot_Q6CGA3  (cytoplasm)
   Genes: YALI0A20922g

903. usage_prot_Q6CGE0
   prot_pool -> prot_Q6CGE0  (cytoplasm)
   Genes: YALI0A20108g

904. NAD synthase (769)
   ATP [nucleus] + H2O [nucleus] + deamido-NAD(+) [nucleus] + L-glutamine [nucleus] + 3.43316 prot_Q6CGE0 [cytoplasm] -> AMP [nucleus] + diphosphate [nucleus] + H+_p+1 [nucleus] + NAD [nucleus] + L-glutamate [nucleus]
   Genes: YALI0A20108g

905. usage_prot_Q6CGG5
   prot_pool -> prot_Q6CGG5  (cytoplasm)
   Genes: YALI0A19558g

906. usage_prot_Q6CGH6
   prot_pool -> prot_Q6CGH6  (cytoplasm)
   Genes: YALI0A19228g

907. usage_prot_Q6CGH7
   prot_pool -> prot_Q6CGH7  (cytoplasm)
   Genes: YALI0A19206g

908. usage_prot_Q6CGI2
   prot_pool -> prot_Q6CGI2  (cytoplasm)
   Genes: YALI0A19096g

909. usage_prot_Q6CGI3
   prot_pool -> prot_Q6CGI3  (cytoplasm)
   Genes: YALI0A19074g

910. usage_prot_Q6CGJ0
   prot_pool -> prot_Q6CGJ0  (cytoplasm)
   Genes: YALI0A18920g

911. usage_prot_Q6CGM1
   prot_pool -> prot_Q6CGM1  (cytoplasm)
   Genes: YALI0A18183g

912. usage_prot_Q6CGM4
   prot_pool -> prot_Q6CGM4  (cytoplasm)
   Genes: YALI0A18062g

913. usage_prot_Q6CGP4
   prot_pool -> prot_Q6CGP4  (cytoplasm)
   Genes: YALI0A17534g

914. usage_prot_Q6CGP7
   prot_pool -> prot_Q6CGP7  (cytoplasm)
   Genes: YALI0A17468g

915. usage_prot_Q6CGR6
   prot_pool -> prot_Q6CGR6  (cytoplasm)
   Genes: YALI0A16863g

916. usage_prot_Q6CGS4
   prot_pool -> prot_Q6CGS4  (cytoplasm)
   Genes: YALI0A16698g

917. usage_prot_Q6CGT5
   prot_pool -> prot_Q6CGT5  (cytoplasm)
   Genes: YALI0A16379g

918. usage_prot_Q6CGV1
   prot_pool -> prot_Q6CGV1  (cytoplasm)
   Genes: YALI0A15972g

919. usage_prot_Q6CGV2
   prot_pool -> prot_Q6CGV2  (cytoplasm)
   Genes: YALI0A15950g

920. usage_prot_Q6CGV3
   prot_pool -> prot_Q6CGV3  (cytoplasm)
   Genes: YALI0A15906g

921. usage_prot_Q6CGW3
   prot_pool -> prot_Q6CGW3  (cytoplasm)
   Genes: YALI0A15576g

922. usage_prot_Q6CGX5
   prot_pool -> prot_Q6CGX5  (cytoplasm)
   Genes: YALI0A15147g

923. usage_prot_Q6CGX6
   prot_pool -> prot_Q6CGX6  (cytoplasm)
   Genes: YALI0A15125g

924. usage_prot_Q6CGY9
   prot_pool -> prot_Q6CGY9  (cytoplasm)
   Genes: YALI0A14806g

925. usage_prot_Q6CGZ0
   prot_pool -> prot_Q6CGZ0  (cytoplasm)
   Genes: YALI0A14784g

926. usage_prot_Q6CH03
   prot_pool -> prot_Q6CH03  (cytoplasm)
   Genes: YALI0A14498g

927. usage_prot_Q6CH11
   prot_pool -> prot_Q6CH11  (cytoplasm)
   Genes: YALI0A14212g

928. usage_prot_Q6CH12
   prot_pool -> prot_Q6CH12  (cytoplasm)
   Genes: YALI0A14157g

929. usage_prot_Q6CH25
   prot_pool -> prot_Q6CH25  (cytoplasm)
   Genes: YALI0A13387g

930. usage_prot_Q6CH50
   prot_pool -> prot_Q6CH50  (cytoplasm)
   Genes: YALI0A12353g

931. usage_prot_Q6CH62
   prot_pool -> prot_Q6CH62  (cytoplasm)
   Genes: YALI0A12045g

932. usage_prot_Q6CH77
   prot_pool -> prot_Q6CH77  (cytoplasm)
   Genes: YALI0A11605g

933. usage_prot_Q6CH91
   prot_pool -> prot_Q6CH91  (cytoplasm)
   Genes: YALI0A11143g

934. usage_prot_Q6CHC2
   prot_pool -> prot_Q6CHC2  (cytoplasm)
   Genes: YALI0A10310g

935. usage_prot_Q6CHD4
   prot_pool -> prot_Q6CHD4  (cytoplasm)
   Genes: YALI0A10032g

936. usage_prot_Q6CHD8
   prot_pool -> prot_Q6CHD8  (cytoplasm)
   Genes: YALI0A09900g

937. usage_prot_Q6CHE0
   prot_pool -> prot_Q6CHE0  (cytoplasm)
   Genes: YALI0A09856g

938. usage_prot_Q6CHE9
   prot_pool -> prot_Q6CHE9  (cytoplasm)
   Genes: YALI0A09636g

939. usage_prot_Q6CHF9
   prot_pool -> prot_Q6CHF9  (cytoplasm)
   Genes: YALI0A09427g

940. usage_prot_Q6CHH7
   prot_pool -> prot_Q6CHH7  (cytoplasm)
   Genes: YALI0A08734g

941. usage_prot_Q6CHH8
   prot_pool -> prot_Q6CHH8  (cytoplasm)
   Genes: YALI0A08668g

942. usage_prot_Q6CHJ3
   prot_pool -> prot_Q6CHJ3  (cytoplasm)
   Genes: YALI0A08217g

943. usage_prot_Q6CHK1
   prot_pool -> prot_Q6CHK1  (cytoplasm)
   Genes: YALI0A08041g

944. usage_prot_Q6CHL8
   prot_pool -> prot_Q6CHL8  (cytoplasm)
   Genes: YALI0A07579g

945. usage_prot_Q6CHM0
   prot_pool -> prot_Q6CHM0  (cytoplasm)
   Genes: YALI0A07447g

946. usage_prot_Q6CHM5
   prot_pool -> prot_Q6CHM5  (cytoplasm)
   Genes: YALI0A07142g

947. usage_prot_Q6CHN2
   prot_pool -> prot_Q6CHN2  (cytoplasm)
   Genes: YALI0A06974g

948. usage_prot_Q6CHP1
   prot_pool -> prot_Q6CHP1  (cytoplasm)
   Genes: YALI0A06787g

949. usage_prot_Q6CHP7
   prot_pool -> prot_Q6CHP7  (cytoplasm)
   Genes: YALI0A06655g

950. usage_prot_Q6CHQ0
   prot_pool -> prot_Q6CHQ0  (cytoplasm)
   Genes: YALI0A06589g

951. usage_prot_Q6CHS7
   prot_pool -> prot_Q6CHS7  (cytoplasm)
   Genes: YALI0A05379g

952. usage_prot_Q6CHU1
   prot_pool -> prot_Q6CHU1  (cytoplasm)
   Genes: YALI0A04983g

953. usage_prot_Q6CHV1
   prot_pool -> prot_Q6CHV1  (cytoplasm)
   Genes: YALI0A04675g

954. usage_prot_Q6CHZ3
   prot_pool -> prot_Q6CHZ3  (cytoplasm)
   Genes: YALI0A03135g

955. usage_prot_Q6CI02
   prot_pool -> prot_Q6CI02  (cytoplasm)
   Genes: YALI0A02915g

956. usage_prot_Q6CI15
   prot_pool -> prot_Q6CI15  (cytoplasm)
   Genes: YALI0A02541g

957. usage_prot_Q6CI19
   prot_pool -> prot_Q6CI19  (cytoplasm)
   Genes: YALI0A02453g

958. usage_prot_Q6CI26
   prot_pool -> prot_Q6CI26  (cytoplasm)
   Genes: YALI0A02310g

959. usage_prot_Q6CI29
   prot_pool -> prot_Q6CI29  (cytoplasm)
   Genes: YALI0A02244g

960. usage_prot_Q6CI42
   prot_pool -> prot_Q6CI42  (cytoplasm)
   Genes: YALI0A01958g

961. usage_prot_Q6CI67
   prot_pool -> prot_Q6CI67  (cytoplasm)
   Genes: YALI0A01133g

962. usage_prot_Q6CI68
   prot_pool -> prot_Q6CI68  (cytoplasm)
   Genes: YALI0A01111g

963. usage_prot_Q6CI92
   prot_pool -> prot_Q6CI92  (cytoplasm)
   Genes: YALI0A00528g

964. usage_prot_Q6CIA2
   prot_pool -> prot_Q6CIA2  (cytoplasm)
   Genes: YALI0A00264g

965. usage_prot_Q6L8K7
   prot_pool -> prot_Q6L8K7  (cytoplasm)
   Genes: YALI0E11099g

966. usage_prot_Q99145
   prot_pool -> prot_Q99145  (cytoplasm)
   Genes: YALI0C05170g

967. usage_prot_Q99148
   prot_pool -> prot_Q99148  (cytoplasm)
   Genes: YALI0F21010g

968. usage_prot_Q9UVF4
   prot_pool -> prot_Q9UVF4  (cytoplasm)
   Genes: YALI0B02948g

969. usage_prot_Q9Y753
   prot_pool -> prot_Q9Y753  (cytoplasm)
   Genes: YALI0A10076g

970. usage_prot_W0TYM5
   prot_pool -> prot_W0TYM5  (cytoplasm)
   Genes: YALI0E11355g

971. usage_prot_W0TYP2
   prot_pool -> prot_W0TYP2  (cytoplasm)
   Genes: YALI0B11154g

972. usage_prot_standard
   prot_pool -> prot_standard  (cytoplasm)
   Genes: std

973. 5'-nucleotidase (dUMP) (1618)
   H2O + dUMP + 0.844042 prot_standard -> phosphate + 2'-deoxyuridine  (cytoplasm)

974. deoxyuridine kinase (ATP:deoxyuridine) (1734)
   ATP + 2'-deoxyuridine + 0.844042 prot_standard -> H+_p+1 + ADP + dUMP  (cytoplasm)

975. 5-formethyltetrahydrofolate cyclo-ligase (1623)
   ATP [mitochondrion] + 5-formyltetrahydrofolic acid [mitochondrion] + 0.844042 prot_standard [cytoplasm] -> ADP [mitochondrion] + phosphate [mitochondrion] + 5,10-methenyl-THF [mitochondrion]

976. 5-formyltetrahydrofolate:10-formyltetrahydrofolate isomerase (1624)
   ATP + 5-formyltetrahydrofolic acid + H2O + 0.844042 prot_standard -> H+_p+1 + ADP + phosphate + 10-formyl-THF  (cytoplasm)

977. cholestenol delta-isomerase, lumped reaction (1682)
   oxygen + S-adenosyl-L-methionine + zymosterol + 0.844042 prot_standard -> H+_p+1 + S-adenosyl-L-homocysteine + 2 H2O + ergosta-5,7,22,24(28)-tetraen-3beta-ol  (cytoplasm) Closed in the default model.

978. chorismate pyruvate lyase (1685)
   chorismate + 0.844042 prot_standard -> 4-hydroxybenzoate + pyruvate  (cytoplasm)

979. CMP nucleosidase (1690)
   H2O + CMP + 0.844042 prot_standard -> cytosine + ribose-5-phosphate  (cytoplasm)

980. diamine transaminase (1739)
   acetyl-CoA + spermine + 0.844042 prot_standard -> H+_p+1 + coenzyme A + N(1)-acetylspermine  (cytoplasm)

981. dihydroneopterin triphosphate pyrophosphatase (1744)
   7,8-dihydroneopterin 3'-triphosphate + H2O + 0.844042 prot_standard -> H+_p+1 + diphosphate + 7,8-dihydroneopterin 3'-phosphate  (cytoplasm)

982. fructose-1-phosphate kinase (1797)
   ATP + D-fructose 1-phosphate + 0.844042 prot_standard -> H+_p+1 + ADP + D-fructose 1,6-bisphosphate  (cytoplasm)

983. guanosine kinase (1821)
   ATP + guanosine + 0.844042 prot_standard -> H+_p+1 + ADP + GMP  (cytoplasm)

984. yeast 8 biomass pseudoreaction (4041)
   0.2646 Val-tRNA(Val)_C20H30N6O11PR(C5H8O6PR)n [cytoplasm] + 1.1348 (1-3)-beta-D-glucan [cytoplasm] + 1.1348 (1-6)-beta-D-glucan [cell envelope] + 0.8079 mannan [cytoplasm] + lipid [cytoplasm] + 59.276 ATP [cytoplasm] + 0.0599 UMP [cytoplasm] + 1e-06 heme a [cytoplasm] + 0.4588 Ala-tRNA(Ala)_C13H22NO11PR2(C5H8O6PR)n [cytoplasm] + 0.0234 trehalose [cytoplasm] + 0.1607 Arg-tRNA(Arg)_C21H33N9O11PR(C5H8O6PR)n [cytoplasm] + 59.276 H2O [cytoplasm] + 0.1017 Asn-tRNA(Asn)_C14H23N2O12PR2(C5H8O6PR)n [cytoplasm] + 0.2975 Asp-tRNA(Asp)_C14H22NO13PR2(C5H8O6PR)n [cytoplasm] + 1e-06 chitin_H2O(C8H13NO5)n [cytoplasm] + 0.0066 Cys-tRNA(Cys)_C18H26N6O11PSR(C5H8O6PR)n [cytoplasm] + 0.0024 dCMP [cytoplasm] + 0.0024 dGMP [cytoplasm] + 0.0036 dTMP [cytoplasm] + 0.5185 glycogen [cytoplasm] + 0.1054 Gln-tRNA(Gln)_C20H29N7O12PR(C5H8O6PR)n [cytoplasm] + 0.3018 Glu-tRNA(Glu)_C20H28N6O13PR(C5H8O6PR)n [cytoplasm] + 0.2904 Gly-tRNA(Gly)_C12H20NO11PR2(C5H8O6PR)n [cytoplasm] + 0.0663 His-tRNA(His)_C16H24N3O11PR2(C5H8O6PR)n [cytoplasm] + 0.1927 Ile-tRNA(Ile)_C21H32N6O11PR(C5H8O6PR)n [cytoplasm] + 0.2964 Leu-tRNA(Leu)_C21H32N6O11PR(C5H8O6PR)n [cytoplasm] + 0.2862 Lys-tRNA(Lys) [cytoplasm] + 0.0507 Met-tRNA(Met)_C20H30N6O11PSR(C5H8O6PR)n [cytoplasm] + 0.046 AMP [cytoplasm] + 0.1339 Phe-tRNA(Phe)_C19H26NO11PR2(C5H8O6PR)n [cytoplasm] + 0.0036 dAMP [cytoplasm] + 0.1647 Pro-tRNA(Pro) [cytoplasm] + 0.00099 riboflavin [cytoplasm] + 0.046 GMP [cytoplasm] + 0.1854 Ser-tRNA(Ser)_C13H22NO12PR2(C5H8O6PR)n [cytoplasm] + 0.0447 CMP [cytoplasm] + 0.02 sulphate [cytoplasm] + 0.1914 Thr-tRNA(Thr)_C14H24NO12PR2(C5H8O6PR)n [cytoplasm] + 0.0284 Trp-tRNA(Trp)_C26H31N7O11PR(C5H8O6PR)n [cytoplasm] + 0.102 Tyr-tRNA(Tyr) [cytoplasm] -> 59.305 H+_p+1 [cytoplasm] + 0.2646 tRNA(Val) [cytoplasm] + biomass [cytoplasm] + 59.276 ADP [cytoplasm] + 0.4588 tRNA(Ala) [cytoplasm] + 0.1607 tRNA(Arg) [cytoplasm] + 0.1017 tRNA(Asn) [cytoplasm] + 0.2975 tRNA(Asp) [cytoplasm] + 58.7 phosphate [cytoplasm] + 0.0066 tRNA(Cys) [cytoplasm] + 0.1054 tRNA(Gln) [cytoplasm] + 0.3018 tRNA(Glu) [cytoplasm] + 0.2904 tRNA(Gly) [cytoplasm] + 0.0663 tRNA(His) [cytoplasm] + 0.1927 tRNA(Ile) [cytoplasm] + 0.2964 tRNA(Leu) [cytoplasm] + 0.2862 tRNA(Lys) [cytoplasm] + 0.0507 tRNA(Met) [cytoplasm] + 0.1339 tRNA(Phe) [cytoplasm] + 0.1647 tRNA(Pro) [cytoplasm] + 0.1854 tRNA(Ser) [cytoplasm] + 0.1914 tRNA(Thr) [cytoplasm] + 0.0284 tRNA(Trp) [cytoplasm] + 0.102 tRNA(Tyr) [cytoplasm] Closed in the default model.

985. RNA pseudoreaction (xRNA)
   0.059363 UMP + 0.055401 AMP + 0.050871 GMP + 0.05721 CMP -> RNA  (cytoplasm)

986. insosine kinase (1850)
   ATP + inosine + 0.844042 prot_standard -> H+_p+1 + ADP + IMP  (cytoplasm)

987. methylglyoxal synthase (1936)
   dihydroxyacetone phosphate + 0.844042 prot_standard -> methylglyoxal + phosphate  (cytoplasm)

988. nucleoside-diphosphatase (dGDP) (1974)
   H2O + dGDP + 0.844042 prot_standard -> H+_p+1 + phosphate + dGMP  (cytoplasm)

989. DNA pseudoreaction (xDNA)
   0.010436 dCMP + 0.009226 dGMP + 0.010353 dTMP + 0.01007 dAMP -> DNA  (cytoplasm)

990. nucleoside-triphosphatase (dGTP) (1975)
   H2O + dGTP + 0.844042 prot_standard -> H+_p+1 + phosphate + dGDP  (cytoplasm)

991. panthetheine-phosphate adenylyltransferase (1997)
   pantetheine 4'-phosphate [mitochondrion] + H+_p+1 [mitochondrion] + ATP [mitochondrion] + 0.844042 prot_standard [cytoplasm] -> diphosphate [mitochondrion] + 3'-dephospho-CoA [mitochondrion]

992. pyridoxal kinase (2025)
   ATP + pyridoxal + 0.844042 prot_standard -> H+_p+1 + ADP + pyridoxal 5'-phosphate  (cytoplasm)

993. pyridoxamine kinase (2026)
   ATP + pyridoxamine + 0.844042 prot_standard -> H+_p+1 + ADP + pyridoxamine 5'-phosphate  (cytoplasm)

994. pyridoxamine phosphatase (2027)
   H2O + pyridoxamine 5'-phosphate + 0.844042 prot_standard -> phosphate + pyridoxamine  (cytoplasm)

995. pyrimidine phosphatase (2030)
   H2O + 5-amino-6-(5-phosphoribitylamino)uracil + 0.844042 prot_standard -> phosphate + 5-amino-6-(D-ribitylamino)uracil  (cytoplasm)

996. thiamine-phosphate kinase (2069)
   ATP + TMP + 0.844042 prot_standard -> ADP + TDP  (cytoplasm)

997. thymidine kinase (ATP:thymidine) (2074)
   ATP + thymidine + 0.844042 prot_standard -> H+_p+1 + ADP + dTMP  (cytoplasm)

998. PA kinase, vacuolar membrane (3340g)
   ATP [vacuolar membrane] + phosphatidate [vacuolar membrane] + 0.844042 prot_standard [cytoplasm] -> 1,2-diacylglycerol 3-diphosphate [vacuolar membrane] + ADP [vacuolar membrane]

999. PA kinase, vacuolar membrane (reversible) (3340g_REV)
   1,2-diacylglycerol 3-diphosphate [vacuolar membrane] + ADP [vacuolar membrane] + 0.844042 prot_standard [cytoplasm] -> ATP [vacuolar membrane] + phosphatidate [vacuolar membrane]

1000. L-asparaginase (679)
   L-asparagine + H2O + 0.844042 prot_standard -> L-aspartate + ammonium  (cytoplasm)

1001. L-asparaginase (reversible) (679_REV)
   L-aspartate + ammonium + 0.844042 prot_standard -> L-asparagine + H2O  (cytoplasm)

1002. glycerol transport, mm - cy (extra)
   glycerol [mitochondrial membrane] -> glycerol [cytoplasm]

1003. glycerol transport, mm - cy (reversible) (extra_REV)
   glycerol [cytoplasm] -> glycerol [mitochondrial membrane]